Lysine biosynthesis in Lactobacillus casei (strain ATCC 334)
Subsystem of Path2Models BMID000000141645, a genome-scale metabolic model of Lactobacillus casei (strain ATCC 334). It holds 17 reactions and 28 genes.
The model assigns no subsystems; reactions are grouped by the KEGG pathway of their KEGG reaction, so a group may be only a fragment of its pathway. Arrows are two-way because the pipeline did not curate directions.

1. ATP:L-aspartate 4-phosphotransferase (MNXR861_i), EC 2.7.2.4
   ATP + L-aspartate(1-) <=> 4-phosphonato-L-aspartic acid(2-) + ADP  (intracellular)
   Genes: LSEI_0099 or LSEI_2152 or MetaCyc_GH4S_99_MONOMER or MetaCyc_GH4S_2150_MONOMER

2. L-Aspartate-4-semialdehyde:NADP+ oxidoreductase (phosphorylating) (MNXR832_i), EC 1.2.1.11
   H(+) + 4-phosphonato-L-aspartic acid(2-) + NADPH <=> L-aspartate 4-semialdehyde + NADP(+) + phosphate  (intracellular)
   Genes: LSEI_0101 or MetaCyc_GH4S_101_MONOMER

3. L-Homoserine:NAD+ oxidoreductase (MNXR3044_i), EC 1.1.1.3
   H(+) + NADH(2-) + L-aspartate 4-semialdehyde <=> L-homoserine zwitterion + NAD(+)  (intracellular)
   Genes: LSEI_2151

4. L-homoserine:NADP+ oxidoreductase (MNXR3045_i), EC 1.1.1.3
   H(+) + L-aspartate 4-semialdehyde + NADPH <=> L-homoserine zwitterion + NADP(+)  (intracellular)
   Genes: LSEI_2151 or MetaCyc_GH4S_2149_MONOMER

5. 2,3,4,5-Tetrahydrodipicolinate:NADP+ oxidoreductase (MNXR1556_i), EC 1.3.1.26
   H(+) + NADPH + (S)-2,3-dihydrodipicolinate <=> (S)-2,3,4,5-tetrahydrodipicolinate(2-) + NADP(+)  (intracellular)
   Genes: LSEI_0094

6. 2,3,4,5-Tetrahydrodipicolinate:NAD+ oxidoreductase (MNXR15595_i), EC 1.3.1.26
   H(+) + NADH(2-) + (S)-2,3-dihydrodipicolinate <=> (S)-2,3,4,5-tetrahydrodipicolinate(2-) + NAD(+)  (intracellular)
   Genes: LSEI_0094

7. Succinyl-CoA:2,3,4,5-tetrahydropyridine-2,6-dicarboxylate N-succinyltransferase (MNXR5036_i), EC 2.3.1.117
   H2O + (S)-2,3,4,5-tetrahydrodipicolinate(2-) + succinyl-CoA(5-) <=> CoA + L-2-succinylamino-6-oxoheptanedioate(3-)  (intracellular)
   Genes: LSEI_0097

8. N-Succinyl-L-2,6-diaminoheptanedioate:2-oxoglutarate amino-transferase (MNXR32377_i), EC 2.6.1.17
   L-2-succinylamino-6-oxoheptanedioate(3-) + L-glutamate <=> N-(3-carboxylatopropionyl)-LL-2,6-diaminopimelate(2-) + 2-oxoglutarate  (intracellular)
   Genes: MetaCyc_GH4S_1485_MONOMER

9. R04467 (MNXR36038_i), EC 2.6.1.-
   (S)-2-acetamido-6-oxopimelate(2-) + L-glutamate <=> N-acetyl-LL-2,6-diaminopimelate(1-) + 2-oxoglutarate  (intracellular)
   Genes: LSEI_0865

10. N6-Acetyl-LL-2,6-diaminoheptanedioate amidohydrolase (MNXR6536_i), EC 3.5.1.47
   acetate + (2S,6S)-2,6-diaminopimelic acid dizwitterion <=> N-acetyl-LL-2,6-diaminopimelate(1-) + H2O  (intracellular)
   Genes: LSEI_0096

11. N-Succinyl-LL-2,6-diaminoheptanedioate amidohydrolase (MNXR4792_i), EC 3.5.1.18
   succinate(2-) + (2S,6S)-2,6-diaminopimelic acid dizwitterion <=> N-(3-carboxylatopropionyl)-LL-2,6-diaminopimelate(2-) + H2O  (intracellular)
   Genes: LSEI_1175 or MetaCyc_GH4S_1791_MONOMER

12. R04336 (MNXR15641_i), EC 3.5.99.-
   H(+) + H2O + (S)-2,3,4,5-tetrahydrodipicolinate(2-) <=> (S)-2-amino-6-oxopimelate  (intracellular)

13. L-aspartate-4-semialdehyde hydro-lyase [adding pyruvate and cyclizing; (2S,4S)-4-hydroxy-2,3,4,5-tetrahydrodipicolinate-forming] (MNXR61396_i), EC 4.3.3.-, 4.3.3.7
   pyruvate + L-aspartate 4-semialdehyde <=> H(+) + H2O + (4S)-4-hydroxy-2,3,4,5-tetrahydro-(2S)-dipicolinate  (intracellular)
   Genes: LSEI_0095 or MetaCyc_GH4S_95_MONOMER or MetaCyc_GH4S_277_MONOMER

14. UDP-N-acetylmuramoyl-L-alanyl-D-glutamyl-meso-2,6-diaminoheptanedioate:D-alanyl-D-alanine ligase(ADP-forming) (MNXR5251_i), EC 6.3.2.10, 6.3.2.15
   H(+) + UDP-N-acetylmuramoyl-L-alanyl-D-glutamyl-6-carboxy-L-lysyl-D-alanyl-D-alanine + ADP + phosphate <=> UDP-N-acetylmuramoyl-L-alanyl-D-gamma-glutamyl-meso-2,6-diaminoheptanedioate(4-) + ATP + D-alanyl-D-alanine  (intracellular)
   Genes: LSEI_2563 or MetaCyc_GH4S_2560_MONOMER

15. UDP-N-acetylmuramoyl-L-alanyl-D-glutamate:(L)-meso-2,6-diaminoheptanedioate gamma-ligase (ADP-forming) (MNXR5186_i), EC 6.3.2.13
   H(+) + UDP-N-acetylmuramoyl-L-alanyl-D-gamma-glutamyl-meso-2,6-diaminoheptanedioate(4-) + ADP + phosphate <=> ATP + meso-2,6-diaminopimelic acid dizwitterion + UDP-N-acetylmuramoyl-L-alanyl-D-glutamate(4-)  (intracellular)
   Genes: LSEI_0223 or LSEI_1153 or MetaCyc_GH4S_1152_MONOMER or MetaCyc_GH4S_223_MONOMER

16. LL-2,6-Diaminoheptanedioate 2-epimerase (MNXR1432_i), EC 5.1.1.7
   (2S,6S)-2,6-diaminopimelic acid dizwitterion <=> meso-2,6-diaminopimelic acid dizwitterion  (intracellular)
   Genes: LSEI_0100 or MetaCyc_GH4S_100_MONOMER

17. meso-2,6-diaminoheptanedioate carboxy-lyase (L-lysine-forming) (MNXR1430_i), EC 4.1.1.20
   H(+) + meso-2,6-diaminopimelic acid dizwitterion <=> CO(2) + L-lysinium(1+)  (intracellular)
   Genes: LSEI_0098 or MetaCyc_GH4S_98_MONOMER